Amino sugar and nucleotide sugar metabolism - Thermococcus sp. 4557
KEGG pathway the00520
Organism: Thermococcus sp. 4557 (Prokaryotes > Archaea > Methanobacteriota > Thermococcus)
Derived from the reference map by orthology, which does not show that the pathway is active here.
Class: Metabolism > Glycan biosynthesis and metabolism

UDP-GlcNAc biosynthesis, prokaryotes, Fru-6P => UDP-GlcNAc (module M00909, complete in this genome)
1. D-Fructose 6-phosphate => D-Glucosamine 6-phosphate. L-Glutamine + D-Fructose 6-phosphate <=> L-Glutamate + D-Glucosamine 6-phosphate (R00768, EC 2.6.1.16). Catalysed by glutamine---fructose-6-phosphate transaminase (isomerizing): GQS_01015.
2. D-Glucosamine 6-phosphate <=> alpha-D-Glucosamine 1-phosphate. alpha-D-Glucosamine 1-phosphate <=> D-Glucosamine 6-phosphate (R02060, EC 5.4.2.10). Catalysed by phosphoglucosamine mutase: glmM (GQS_08340).
3. alpha-D-Glucosamine 1-phosphate => N-Acetyl-alpha-D-glucosamine 1-phosphate. Acetyl-CoA + alpha-D-Glucosamine 1-phosphate <=> CoA + N-Acetyl-alpha-D-glucosamine 1-phosphate (R05332, EC 2.3.1.157). Catalysed by UDP-N-acetylglucosamine diphosphorylase / glucose-1-phosphate thymidylyltransferase / UDP-N-acetylgalactosamine diphosphorylase / glucosamine-1-phosphate N-acetyltransferase / galactosamine-1-phosphate N-acetyltransferase: GQS_03435.
4. N-Acetyl-alpha-D-glucosamine 1-phosphate => UDP-N-acetyl-alpha-D-glucosamine. UTP + N-Acetyl-alpha-D-glucosamine 1-phosphate <=> Diphosphate + UDP-N-acetyl-alpha-D-glucosamine (R00416, EC 2.7.7.23). Catalysed by UDP-N-acetylglucosamine diphosphorylase / glucose-1-phosphate thymidylyltransferase / UDP-N-acetylgalactosamine diphosphorylase / glucosamine-1-phosphate N-acetyltransferase / galactosamine-1-phosphate N-acetyltransferase: GQS_03435.

GDP-Man biosynthesis, Fru-6P => GDP-Man (module M01000, complete in this genome)
1. D-Fructose 6-phosphate <=> D-Mannose 6-phosphate. D-Mannose 6-phosphate <=> D-Fructose 6-phosphate (R00772, EC 5.3.1.8). Catalysed by mannose-1-phosphate guanylyltransferase / mannose-6-phosphate isomerase: GQS_04075.
2. D-Mannose 6-phosphate <=> D-Mannose 1-phosphate (R01818, EC 5.4.2.8). Catalysed by phosphomannomutase / phosphoglucomutase: GQS_04065.
3. D-Mannose 1-phosphate <=> GDP-mannose. GTP + D-Mannose 1-phosphate <=> Diphosphate + GDP-mannose (R00885, EC 2.7.7.13). Catalysed by mannose-1-phosphate guanylyltransferase: GQS_01680, GQS_03815; mannose-1-phosphate guanylyltransferase / mannose-6-phosphate isomerase: GQS_04075.

UDP-Gal biosynthesis, Gal => UDP-Gal (module M00554, complete in this genome)
1. alpha-D-Galactose => alpha-D-Galactose 1-phosphate. ATP + alpha-D-Galactose <=> ADP + alpha-D-Galactose 1-phosphate (R01092, EC 2.7.1.6). Catalysed by galactokinase: GQS_08860.
2. alpha-D-Galactose 1-phosphate <=> UDP-alpha-D-galactose. UDP-glucose + alpha-D-Galactose 1-phosphate <=> D-Glucose 1-phosphate + UDP-alpha-D-galactose (R00955, EC 2.7.7.12). Catalysed by UDPglucose--hexose-1-phosphate uridylyltransferase: GQS_03110.

UDP-GalNAc biosynthesis, Fru-6P => UDP-GalNAc (module M01002, partly present)
1. D-Fructose 6-phosphate => D-Glucosamine 6-phosphate. Reaction R00768 (GQS_01015), as in step 1 of module M00909.
2. D-Glucosamine 6-phosphate <=> D-Galactosamine 6-phosphate. Reaction R12220. No gene is listed for this step.
3. D-Galactosamine 6-phosphate <=> alpha-D-Galactosamine 1-phosphate. Reaction R12221. No gene is listed for this step.
4. alpha-D-Galactosamine 1-phosphate => N-Acetyl-alpha-D-galactosamine 1-phosphate. Acetyl-CoA + alpha-D-Galactosamine 1-phosphate <=> CoA + N-Acetyl-alpha-D-galactosamine 1-phosphate (R12242, EC 2.3.1.276). Catalysed by UDP-N-acetylglucosamine diphosphorylase / glucose-1-phosphate thymidylyltransferase / UDP-N-acetylgalactosamine diphosphorylase / glucosamine-1-phosphate N-acetyltransferase / galactosamine-1-phosphate N-acetyltransferase: GQS_03435.
5. N-Acetyl-alpha-D-galactosamine 1-phosphate <=> UDP-N-acetyl-D-galactosamine. UTP + N-Acetyl-alpha-D-galactosamine 1-phosphate <=> Diphosphate + UDP-N-acetyl-D-galactosamine (R10183, EC 2.7.7.83). Catalysed by UDP-N-acetylglucosamine diphosphorylase / glucose-1-phosphate thymidylyltransferase / UDP-N-acetylgalactosamine diphosphorylase / glucosamine-1-phosphate N-acetyltransferase / galactosamine-1-phosphate N-acetyltransferase: GQS_03435.

Further reactions
alpha-D-Glucose 6-phosphate <=> D-Glucose 1-phosphate. D-Glucose 1-phosphate <=> alpha-D-Glucose 6-phosphate (R00959, EC 5.4.2.2). Catalysed by phosphomannomutase / phosphoglucomutase: GQS_04065.
UDP-glucose <=> UDP-alpha-D-galactose (R00291, EC 5.1.3.2). Catalysed by UDP-glucose 4-epimerase: GQS_06005.
UDP-N-acetyl-alpha-D-glucosamine <=> UDP-N-acetyl-D-mannosamine (R00420, EC 5.1.3.14). Catalysed by UDP-N-acetylglucosamine 2-epimerase (non-hydrolysing): GQS_02685.
alpha-D-Glucose 6-phosphate <=> beta-D-Fructose 6-phosphate (R02740, EC 5.3.1.9). Catalysed by glucose-6-phosphate isomerase, archaeal: GQS_04085.
alpha-D-Glucose 6-phosphate <=> D-Fructose 6-phosphate (R13199, EC 5.3.1.9). Catalysed by glucose-6-phosphate isomerase, archaeal: GQS_04085.
D-Glucose 1-phosphate => dTDP-glucose. dTTP + D-Glucose 1-phosphate <=> Diphosphate + dTDP-glucose (R02328, EC 2.7.7.24). Catalysed by glucose-1-phosphate thymidylyltransferase: GQS_06000; UDP-N-acetylglucosamine diphosphorylase / glucose-1-phosphate thymidylyltransferase / UDP-N-acetylgalactosamine diphosphorylase / glucosamine-1-phosphate N-acetyltransferase / galactosamine-1-phosphate N-acetyltransferase: GQS_03435.
D-Fructose => D-Fructose 6-phosphate. ATP + D-Fructose <=> ADP + D-Fructose 6-phosphate (R00760, EC 2.7.1.4). Catalysed by fructokinase: GQS_09535.

Modules complete in this genome
UDP-Gal biosynthesis, Gal => UDP-Gal (M00554)
UDP-GlcNAc biosynthesis, prokaryotes, Fru-6P => UDP-GlcNAc (M00909)
GDP-Man biosynthesis, Fru-6P => GDP-Man (M01000)
